bin_19 (msysbio/microbetag): Glycolysis / Gluconeogenesis
Organism: an organism or community that the file does not name
22 reactions and 33 genes.
The model file names no subsystems; reactions are grouped by the subsystem or pathway that their identifiers have in BiGG, VMH, KEGG or MetaCyc, so a group may be only a fragment of its pathway.

1. Enolase, EC 4.2.1.11
   D-Glycerate 2-phosphate <-> H2O + Phosphoenolpyruvate  (cytosol)
   Genes: c_000000000321_100746_102050__
   Rhea 10164, 10165; KEGG R00658; MetaNetX MNXR97932

2. Pyruvate kinase, EC 2.7.1.40
   ADP + H+ + Phosphoenolpyruvate -> ATP + Pyruvate  (cytosol)
   Genes: c_000000000005_299512_300759__ or c_000000000045_235430_236956__
   Rhea 18157, 18158; KEGG R00200; MetaNetX MNXR103371

3. Pyruvate dehydrogenase, EC 1.2.1.51, 1.2.4.1, 1.8.1.4, 2.3.1.12
   CoA + NAD+ + Pyruvate -> Acetyl-CoA + CO2 + NADH  (cytosol)
   Genes: c_000000000003_767226_768758__ or c_000000000005_373288_376017__ or (c_000000000005_373288_376017__ and c_000000002570_21783_23159__) or (c_000000000003_587702_589105__ and c_000000000005_373288_376017__ and c_000000000005_376099_377478__) or (c_000000000005_373288_376017__ and c_000000000005_376099_377478__ and c_000000000005_377496_378926__) or (c_000000002570_18337_19338__ and c_000000002570_19394_20386__ and c_000000002570_20453_21709__) or (c_000000000003_587702_589105__ and c_000000002570_18337_19338__ and c_000000002570_19394_20386__ and c_000000002570_20453_21709__)
   Rhea 28042, 28043; KEGG R00209; MetaNetX MNXR102425

4. Pyruvate-ferredoxin oxidoreductase, EC 1.2.7.1, 1.2.7.11
   CoA + 2 Oxidized ferredoxin + Pyruvate -> Acetyl-CoA + CO2 + 2 Reduced ferredoxin + H+  (cytosol)
   Genes: c_000000000005_602219_605803__
   KEGG R01196; MetaNetX MNXR103066

5. Glycine-cleavage complex, EC 1.8.1.4
   Dihydrolipolprotein H2S2X + NAD+ -> H+ + Lipoylprotein S2X + NADH  (cytosol)
   Genes: c_000000000003_587702_589105__ or c_000000000003_767226_768758__ or (c_000000000003_767226_768758__ and c_000000000005_553522_554883__ and c_000000000005_554925_556388__)
   KEGG R03815; MetaNetX MNXR100069

6. Glucose-1-phosphate adenylyltransferase, EC 2.7.7.27
   ATP + D-Glucose 1-phosphate + H+ -> ADPglucose + Diphosphate  (cytosol)
   Genes: c_000000000008_503977_505305__
   Rhea 12120, 12121; KEGG R00948; MetaNetX MNXR100243

7. Hexokinase (D-glucose:ATP), EC 2.7.1.1, 2.7.1.2
   ATP + D-Glucose -> ADP + D-Glucose 6-phosphate + H+  (cytosol)
   Genes: c_000000000005_163853_164881__ or c_000000000014_90589_91719__
   Rhea 17825, 17826; KEGG R00299; MetaNetX MNXR100612

8. Glucose-6-phosphate isomerase, EC 5.3.1.9
   D-Glucose 6-phosphate <-> D-Fructose 6-phosphate  (cytosol)
   Genes: c_000000000014_101260_102675__
   MetaNetX MNXR102535

9. Phosphofructokinase, EC 2.7.1.11
   ATP + D-Fructose 6-phosphate -> ADP + D-Fructose 1,6-bisphosphate + H+  (cytosol)
   Genes: c_000000000627_12215_13432__
   Rhea 16109, 16110; MetaNetX MNXR102507

10. Fructose-bisphosphate aldolase, EC 4.1.2.13
   D-Fructose 1,6-bisphosphate <-> Dihydroxyacetone phosphate + Glyceraldehyde 3-phosphate  (cytosol)
   Genes: c_000000000045_224795_225829__ or c_000000000045_226045_227124__
   Rhea 14729, 14730; KEGG R01068; MetaNetX MNXR99459

11. Triose-phosphate isomerase, EC 5.3.1.1
   Dihydroxyacetone phosphate <-> Glyceraldehyde 3-phosphate  (cytosol)
   Genes: c_000000000005_250435_251622__ or c_000000000008_21035_21799__
   Rhea 18585, 18586; KEGG R01015; MetaNetX MNXR104918

12. Glyceraldehyde-3-phosphate dehydrogenase, EC 1.2.1.12, 1.2.1.59
   Glyceraldehyde 3-phosphate + NAD+ + Phosphate <-> 3-Phospho-D-glyceroyl phosphate + H+ + NADH  (cytosol)
   Genes: c_000000000005_251780_252775__
   Rhea 10300, 10301; KEGG R01061; MetaNetX MNXR100040

13. Glyceraldehyde-3-phosphate dehydrogenase (NAD(P)+) (phosphorylating), EC 1.2.1.13, 1.2.1.59
   3-Phospho-D-glyceroyl phosphate + H+ + NADPH -> Glyceraldehyde 3-phosphate + NADP+ + Phosphate  (cytosol)
   Genes: c_000000000005_489880_491766__
   Rhea 10296, 10297; KEGG R01063; MetaNetX MNXR100041

14. Phosphoglycerate kinase, EC 2.7.2.3
   3-Phospho-D-glycerate + ATP <-> 3-Phospho-D-glyceroyl phosphate + ADP  (cytosol)
   Genes: c_000000000005_250435_251622__
   Rhea 14801, 14802; KEGG R01512; MetaNetX MNXR102538

15. Fructose-bisphosphatase, EC 3.1.3.11
   D-Fructose 1,6-bisphosphate + H2O -> D-Fructose 6-phosphate + Phosphate  (cytosol)
   Genes: c_000000000087_32739_33494__
   Rhea 11064, 11065; MetaNetX MNXR99465

16. PFK  adp, EC 2.7.1.146
   ADP + D-Fructose 6-phosphate -> AMP + D-Fructose 1,6-bisphosphate + H+  (cytosol)
   Genes: c_000000000008_220336_221760__
   Rhea 20105, 20106; MetaNetX MNXR102511

17. Glucose-6-phosphateisomerase,glycosome
   Alpha-D-glucose 6 phosphate <-> D-Fructose 6-phosphate  (cytosol)
   Genes: c_000000000014_101260_102675__

18. Phosphoenolpyruvate carboxykinase (GTP), EC 4.1.1.32
   GTP + Oxaloacetate -> CO2 + GDP + Phosphoenolpyruvate  (cytosol)
   Genes: c_000000002809_53639_55246__
   Rhea 10388, 10389; KEGG R00431; MetaNetX MNXR102487

19. Phosphoglucomutase, EC 5.4.2.2, 5.4.2.5
   D-Glucose 1-phosphate <-> Alpha-D-glucose 6 phosphate  (cytosol)
   Genes: c_000000000008_513761_516013__
   Rhea 23536, 23537; KEGG R00959; MetaNetX MNXR102528

20. Phosphoglycerate mutase, EC 5.4.2.1, 5.4.2.11, 5.4.2.12
   D-Glycerate 2-phosphate <-> 3-Phospho-D-glycerate  (cytosol)
   Genes: c_000000000005_569730_570476__ or c_000000000255_138672_139898__
   Rhea 15901, 15902; KEGG R01518; MetaNetX MNXR102547

21. 1,4-alpha-glucan branching enzyme (glycogen -> bglycogen), EC 2.4.1.18
   Glycogen C6H10O5 -> Branching glycogen  (cytosol)
   Genes: c_000000000003_243075_245039__
   MetaNetX MNXR100155

22. Glycogen debranching enzyme (bglycogen -> glycogen), EC 2.4.1.18
   Branching glycogen -> Glycogen C6H10O5  (cytosol)
   MetaNetX MNXR100155